Cardiolipin Biosynthesis via MLCL(0:0/12:0/16:0/28:1(9Z)) (PW762397)

Organism: Escherichia coli
Category: Metabolic

Summary
The biosynthesis of cardiolipin (CL) in bacteria begins in the cytoplasm. Dihydroxyacetone phosphate is reduced by glycerol-3-phosphate dehydrogenase to form glycerol 3-phosphate, using NADH as a cofactor. Glycerol 3-phosphate then reacts with an acyl-CoA via glycerol-3-phosphate acyltransferase, producing 1-acyl-sn-glycerol-3-phosphate (lysophosphatidic acid, LysoPA). The resulting LysoPA undergoes acylation by 1-acylglycerol-3-phosphate O-acyltransferase, forming phosphatidic acid (PA). PA reacts with cytidine triphosphate (CTP) in a reaction catalyzed by phosphatidate cytidylyltransferase, yielding CDP-diacylglycerol (CDP-DG). CDP-DG is converted to phosphatidylglycerophosphate (PGP) by CDP-diacylglycerol–glycerol-3-phosphate 3-phosphatidyltransferase, and PGP is then dephosphorylated by phosphatidylglycerophosphatase to produce phosphatidylglycerol (PG). CL is formed when PG reacts with another CDP-DG molecule under the action of cardiolipin synthase, producing CL and releasing cytidine monophosphate. Bacterial cardiolipin remodeling begins with the removal of an acyl chain from CL by a cardiolipin-specific phospholipase, producing 1-monolysocardiolipin (MLCL). The acyl chain is then reintroduced by a lysophosphatidylcholine acyltransferase (or similar bacterial acyltransferase), transferring an acyl group from a phospholipid donor (e.g., phosphatidylcholine) to MLCL, regenerating mature cardiolipin.

Reactions among these elements
1. PA(12:0/16:0) + Hydrogen Ion + Cytidine triphosphate => Pyrophosphate + CDP-DG(12:0/16:0); catalysed by Phosphatidate cytidylyltransferase, CDP-diglyceride synthetase (cdsA)

Proteins
Glycerol-3-phosphate dehydrogenase [NAD(P)+] (gpsA, P0A6S7); Glycerol-3-phosphate acyltransferase (plsB, P0A7A7); 1-acyl-sn-glycerol-3-phosphate acyltransferase (plsC, P26647); Phosphatidate cytidylyltransferase (cdsA, P0ABG1); Phosphatidylglycerophosphatase B (pgpB, P0A924); Phosphatidylglycerophosphatase A (pgpA, P18200); Cardiolipin synthase (clsA, P0A6H8); PhosphatidylSerine SYnthase; Lysophosphatidylcholine acyltransferase

Genes in the diagram
R8G00_29405, pssA, ybhO, cls, BCB93_002831, HJ982_004663

Metabolites
Capric acid; CDP-DG(12:0/16:0); Coenzyme A; Cytidine monophosphate; Cytidine triphosphate; Dihydroxyacetone phosphate; Glycerol 3-phosphate; Hydrogen Ion; LysoPA(12:0/0:0); LysoPC(16:0/0:0); MLCL(0:0/12:0/16:0/28:1(9Z)); NAD; NADH; PA(12:0/16:0); PC(16:0/16:0); PG(12:0/16:0); PGP(10:0/10:0); Phosphate; Pyrophosphate; Water